One subsystem of Microcystis_aeruginosa_SPC_777_net_KBase_model (jackmeersman/ComputationalBiologyResearch), a genome-scale metabolic model of Microcystis aeruginosa: 4 reactions and 4 genes.
The model file names no subsystems; reactions are grouped by the subsystem or pathway that their identifiers have in BiGG, VMH, KEGG or MetaCyc, so a group may be only a fragment of its pathway.

reaction | equation | compartment | EC | gene rule | PMID
chenodeoxycholoyltaurine amidohydrolase | H2O + Taurochenodeoxycholate <=> Taurine + Chenodiol | cytosol_0 | 3.5.1.24, 3.5.1.74 | kb|g.32213.CDS.3391 or kb|g.32213.CDS.693 or kb|g.32213.CDS.5479 or kb|g.32213.CDS.335 | -
Taurocholate amidohydrolase | H2O + Taurocholate <=> Taurine + Cholate | cytosol_0 | 3.5.1.24 | kb|g.32213.CDS.335 or kb|g.32213.CDS.693 or kb|g.32213.CDS.5479 or kb|g.32213.CDS.3391 | -
Glycocholate amidohydrolase | H2O + Glycocholate <=> Glycine + Cholate | cytosol_0 | 3.5.1.24 | kb|g.32213.CDS.335 or kb|g.32213.CDS.693 or kb|g.32213.CDS.5479 or kb|g.32213.CDS.3391 | -
Glycochenodeoxycholate amidohydrolase | H2O + Glycochenodeoxycholate <=> Glycine + Chenodiol | cytosol_0 | 3.5.1.24 | kb|g.32213.CDS.3391 or kb|g.32213.CDS.693 or kb|g.32213.CDS.5479 or kb|g.32213.CDS.335 | -

Genes: kb|g.32213.CDS.3391, kb|g.32213.CDS.693, kb|g.32213.CDS.5479, kb|g.32213.CDS.335

Subsystem: Primary bile acid biosynthesis